# De Novo Triacylglycerol Biosynthesis TG(22:0/i-16:0/i-20:0) (SMP0036620, PW037522)

Organism: Homo sapiens
Category: Metabolic

## Reactions and transport
1. NADH + Dihydroxyacetone phosphate + Hydrogen Ion => NAD + Glycerol 3-phosphate; catalyst: Glycerol-3-phosphate dehydrogenase [NAD(+)], cytoplasmic (GPD1)
2. Docosanoyl-CoA + Glycerol 3-phosphate => Coenzyme A + LPA(22:0/0:0); catalyst: Glycerol-3-phosphate acyltransferase 1, mitochondrial (GPAM)
3. Isohexadecanoyl-CoA + LPA(22:0/0:0) => Coenzyme A + PA(22:0/i-16:0); catalyst: 1-acyl-sn-glycerol-3-phosphate acyltransferase alpha (AGPAT1)
4. Water + PA(22:0/i-16:0) => DG(22:0/i-16:0/0:0) + Phosphate; catalyst: Phosphatidate phosphatase LPIN1 (LPIN1)
5. DG(22:0/i-16:0/0:0) + Isoeicosanoyl-CoA => Coenzyme A + TG(22:0/i-16:0/i-20:0); catalyst: Diacylglycerol O-acyltransferase 1 (DGAT1)

## Linked pathways
Glycolysis via Dihydroxyacetone phosphate

## Proteins
Glycerol-3-phosphate acyltransferase 1, mitochondrial (GPAM, Q9HCL2); Glycerol-3-phosphate dehydrogenase [NAD(+)], cytoplasmic (GPD1, P21695); 1-acyl-sn-glycerol-3-phosphate acyltransferase alpha (AGPAT1, Q99943); Diacylglycerol O-acyltransferase 1 (DGAT1, O75907); Phosphatidate phosphatase LPIN1 (LPIN1, Q14693)

## Metabolites
Coenzyme A; DG(22:0/i-16:0/0:0); Dihydroxyacetone phosphate; Docosanoyl-CoA; Glycerol 3-phosphate; Hydrogen Ion; Isoeicosanoyl-CoA; Isohexadecanoyl-CoA; LPA(22:0/0:0); NAD; NADH; PA(22:0/i-16:0); Phosphate; TG(22:0/i-16:0/i-20:0); Water

## Description
A triglyceride (TG, triacylglycerol, TAG, or triacylglyceride) is an ester derived from glycerol and three fatty acids. Triglycerides are the main constituents of body fat in humans and other animals, as well as vegetable fat. They are also present in the blood to enable the bidirectional transference of adipose fat and blood glucose from the liver, and are a major component of human skin oils. (Wikipedia) De novo biosynthesis of triglycerides is also known as the phosphatidic acid pathway, and it is mainly associated with the liver and adipose tissue. All membrane-localized enzymes are coloured dark green in the image. First, dihydroxyacetone phosphate (or glycerone phosphate) from glycolysis is used by the cytosolic enzyme glycerol-3-phosphate dehydrogenase [NAD(+)] to synthesize sn-glycerol 3-phosphate. Second, the mitochondrial outer membrane enzyme glycerol-3-phosphate acyltransferase esterifies an acyl-group to the sn-1 position of sn-glycerol 3-phosphate to form 1-acyl-sn-glycerol 3-phosphate (lysophosphatidic acid or LPA). The next three steps are localized to the endoplasmic reticulum membrane. The enzyme 1-acyl-sn-glycerol-3-phosphate acyltransferase converts LPA into phosphatidic acid (1,2-diacyl-sn-glycerol 3-phosphate) by esterifying an acyl-group to the sn-2 position of the glycerol backbone. Next, magnesium-dependent phosphatidate phosphatase catalyzes the conversion of phosphatidic acid into diacylglycerol. Last, the enzyme diacylglycerol O-acyltransferase synthesizes triacylglycerol from diacylglycerol and a fatty acyl-CoA.

## References
PMID 18238778, PMID 21873652, PMID 16214399, PMID 8944226, PMID 24549054, PMID 7772607, PMID 14702039, PMID 17974005